One subsystem of AGORA 1.03 Olsenella profusa F019501, a genome-scale metabolic model of Olsenella profusa F019501: 5 reactions and 8 genes.

- D-Glutamate <-> L-glutamate(1-) in the cytosol. glutamate racemase (EC 5.1.1.3), encoded by g.207382.CDS.1860.
- ATP + L-glutamate(1-) + Ammonium -> ADP + L-glutamine + H+ + phosphate in the cytosol. Glutamine Synthetase (EC 6.3.1.2), encoded by g.207382.CDS.327 or g.207382.CDS.590.
- L-glutamine + H2O -> L-glutamate(1-) + Ammonium in the cytosol. glutaminase (EC 1.4.1.13, 1.4.7.1, 3.5.1.2), encoded by g.207382.CDS.2428.
- L-glutamate(1-) + H2O + NADP+ <-> 2-Oxoglutarate + H+ + NADPH + Ammonium in the cytosol. glutamate dehydrogenase (NADP) (EC 1.4.1.13, 1.4.1.3, 1.4.1.4), encoded by g.207382.CDS.1580.
- 2 L-glutamate(1-) + NADP+ <-> 2-Oxoglutarate + L-glutamine + H+ + NADPH in the cytosol. L-Glutamate:NADP+ oxidoreductase (transaminating), encoded by unknown gene and (g.207382.CDS.1661 or g.207382.CDS.442 or g.207382.CDS.2168).

Genes: g.207382.CDS.327, g.207382.CDS.590, g.207382.CDS.1580, g.207382.CDS.2428, g.207382.CDS.1661, g.207382.CDS.442, g.207382.CDS.2168, g.207382.CDS.1860

Subsystem: Glutamate metabolism